Cysteine and methionine metabolism in Komagataella pastoris (strain GS115 / ATCC 20864)
Subsystem of Path2Models BMID000000140620, a genome-scale metabolic model of Komagataella pastoris (strain GS115 / ATCC 20864). It holds 40 reactions and 27 genes.
The model assigns no subsystems; reactions are grouped by the KEGG pathway of their KEGG reaction, so a group may be only a fragment of its pathway. Arrows are two-way because the pipeline did not curate directions.

reaction | equation | compartment | EC | gene rule | PMID
MNXR1363_i: L-serine hydro-lyase (adding homocysteine; L-cystathionine-forming) | H2O + L-cystathionine dizwitterion ⇌ homocysteine zwitterion + L-serine | intracellular | 4.2.1.22 | PAS_chr2_2_0137 | -
MNXR1361_i: L-cystathionine L-homocysteine-lyase (deaminating; pyruvate-forming) | H2O + L-cystathionine dizwitterion ⇌ homocysteine zwitterion + NH4(+) + pyruvate | intracellular | 4.4.1.8 | PAS_chr2_1_0358 | -
MNXR7613_i: 5-Methyltetrahydropteroyltri-L-glutamate:L-homocysteine S-methyltransferase | homocysteine zwitterion + 5-methyltetrahydropteroyltri-L-glutamate(4-) ⇌ tetrahydropteroyltri-L-glutamate(4-) + L-methionine zwitterion | intracellular | 2.1.1.14 | PAS_chr2_1_0160 or PAS_chr4_0664 | -
MNXR32571_i: R07396 | 4-methylthio-2-oxobutanoate + L-glutamate ⇌ 2-oxoglutarate + L-methionine zwitterion | intracellular | 2.6.1.2, 2.6.1.42, 2.6.1.5, 2.6.1.57, 2.6.1.6, 2.6.1.73 | PAS_chr1_4_0608 | -
MNXR31786_i: L-cysteate:2-oxoglutarate aminotransferase | 2-oxoglutarate + L-cysteate(1-) ⇌ 3-sulfonatopyruvate(2-) + L-glutamate | intracellular | 2.6.1.1 | PAS_chr1_1_0200 or PAS_chr4_0974 | -
MNXR54915_i: 3-sulfino-L-alanine:2-oxoglutarate aminotransferase | 2-oxoglutarate + 3-sulfino-L-alanine ⇌ 3-sulfinyl-pyruvate + L-glutamate | intracellular | 2.6.1.-, 2.6.1.1 | PAS_chr1_1_0200 or PAS_chr4_0974 | -
MNXR30967_i: L-Cysteine:2-oxoglutarate aminotransferase | 2-oxoglutarate + L-cysteine zwitterion ⇌ 3-mercaptopyruvate + L-glutamate | intracellular | 2.6.1.1, 2.6.1.3 | PAS_chr1_1_0200 or PAS_chr4_0974 | -
MNXR5885_i: 3-Mercaptopyruvate:cyanide sulfurtransferase | pyruvate + trioxidosulfanidosulfate(1-) ⇌ 3-mercaptopyruvate + HSO(3)(-) | intracellular | 2.8.1.2 | PAS_chr2_1_0698 | -
MNXR1357_i: L-cysteine:2-oxoglutarate aminotransferase | 2-oxoglutarate + L-cysteine zwitterion ⇌ 3-mercaptopyruvate + glutamate(1-) | intracellular | 2.6.1.1 | PAS_chr1_1_0200 or PAS_chr4_0974 | -
MNXR14935_i: O-acetyl-L-homoserine acetate-lyase (L-homocysteine forming) | H(+) + thioredoxin + trioxidosulfanidosulfate(1-) + O-acetyl-L-homoserine zwitterion ⇌ homocysteine zwitterion + thioredoxin disulfide + acetate + HSO(3)(-) | intracellular | 2.5.1.49 | PAS_chr2_1_0752 | -
MNXR30965_i: O3-acetyl-L-serine:hydrogen-sulfide 2-amino-2-carboxyethyltransferase | acetate + L-cysteine zwitterion ⇌ O-acetyl-L-serine zwitterion + hydrogen sulfide | intracellular | 2.5.1.47, 2.5.1.49, 2.5.1.65, 4.2.99.8 | PAS_chr1_3_0273 or PAS_chr2_1_0862 | -
MNXR32404_i: O4-succinyl-L-homoserine:hydrogen sulfide S-(3-amino-3-carboxypropyl)transferase | O-succinyl-L-homoserinate(1-) + hydrogen sulfide ⇌ homocysteine zwitterion + succinate(2-) | intracellular | 2.5.1.-, 2.5.1.48, 4.2.99.9 | PAS_chr2_1_0752 | -
MNXR578_i: S-Adenosyl-L-homocysteine hydrolase | S-adenosyl-L-homocysteine + H2O ⇌ homocysteine zwitterion + adenosine | intracellular | 3.3.1.1 | PAS_chr3_0890 | -
MNXR2929_i: S-Adenosyl-L-methionine:L-homocysteine S-methyltransferase | H(+) + S-adenosyl-L-homocysteine + L-methionine zwitterion ⇌ homocysteine zwitterion + S-adenosyl-L-methionine | intracellular | 2.1.1.-, 2.1.1.10 | PAS_chr4_0664 or PAS_chr2_1_0160 | -
MNXR484_i: S-adenosyl-L-methionine carboxy-lyase [(5-deoxy-5-adenosyl)(3-aminopropyl)methylsulfonium-forming] | H(+) + S-adenosyl-L-methionine ⇌ CO(2) + S-adenosylmethioninaminium | intracellular | 4.1.1.50 | PAS_chr2_1_0202 | -
MNXR4892_i: S-adenosylmethioninamine:putrescine 3-aminopropyltransferase | H(+) + spermidine(3+) + 5'-S-methyl-5'-thioadenosine ⇌ putrescine + S-adenosylmethioninaminium | intracellular | 2.5.1.16 | PAS_chr2_1_0885 | -
MNXR4895_i: S-adenosylmethioninamine:spermidine 3-aminopropyltransferase | H(+) + 5'-S-methyl-5'-thioadenosine + spermine(4+) ⇌ spermidine(3+) + S-adenosylmethioninaminium | intracellular | 2.5.1.16, 2.5.1.22 | PAS_chr2_1_0885 | -
MNXR3487_i: ATP:L-methionine S-adenosyltransferase | H2O + ATP + L-methionine zwitterion ⇌ diphosphate(3-) + S-adenosyl-L-methionine + phosphate | intracellular | 2.5.1.6 | PAS_chr3_0876 | -
MNXR3495_i: 5-Methyltetrahydrofolate:L-homocysteine S-methyltransferase | L-methionine zwitterion + (6S)-5,6,7,8-tetrahydrofolate ⇌ homocysteine zwitterion + 5-methyltetrahydrofolate(2-) | intracellular | 2.1.1.13, 2.1.1.14 | PAS_chr2_1_0160 or PAS_chr4_0664 | -
MNXR949_i: Trimethylaminoacetate:L-homosysteine S-methyltransferase | homocysteine zwitterion + betaine ⇌ N,N-dimethylglycine zwitterion + L-methionine zwitterion | intracellular | 2.1.1.5 | PAS_chr2_1_0160 or PAS_chr4_0664 | -
MNXR3500_i: L-methionine:oxidized-thioredoxin S-oxidoreductase | thioredoxin + L-methionine S-oxide ⇌ thioredoxin disulfide + H2O + L-methionine zwitterion | intracellular | 1.8.4.13, 1.8.4.14, 1.8.4.5 | PAS_chr3_0404 | -
MNXR10201_i: L-Methionine:oxygen oxidoreductase (deaminating) | H2O + dioxygen + L-methionine zwitterion ⇌ NH4(+) + hydrogen peroxide + 4-methylthio-2-oxobutanoate | intracellular | 1.4.3.2 | PAS_chr1_4_0608 | -
MNXR57228_i: 1,2-dihydroxy-5-(methylthio)pent-1-en-3-one:oxygen oxidoreductase (formate-forming) | H(+) + 4-methylthio-2-oxobutanoate + formate ⇌ dioxygen + 1,2-dihydroxy-3-keto-5-methylthiopentene | intracellular | 1.13.11.54 | PAS_chr2_1_0422 | -
MNXR60401_i: 1,2-dihydroxy-5-(methylthio)pent-1-en-3-one:oxygen oxidoreductase (formate- and CO-forming) | H(+) + dioxygen + 1,2-dihydroxy-3-keto-5-methylthiopentene ⇌ H(+) + 3-(methylthio)propionate + carbon monoxide(1+) + formate | intracellular | 1.13.11.53 | PAS_chr2_1_0422 | -
MNXR57244_i: 2-hydroxy-5-(methylthio)-3-oxopent-1-enyl phosphate phosphohydrolase | H2O + 5-(methylsulfanyl)-2,3-dioxopentyl phosphate(2-) ⇌ H(+) + 1,2-dihydroxy-3-keto-5-methylthiopentene + phosphate | intracellular | 3.1.3.77, 3.1.3.87 | PAS_chr2_2_0446 | -
MNXR1352_i: L-Cysteine:oxygen oxidoreductase | H(+) + 3-sulfino-L-alanine ⇌ dioxygen + L-cysteine zwitterion | intracellular | 1.13.11.20 | PAS_chr2_2_0322 | -
MNXR1358_i: L-cystathionine cysteine-lyase (deaminating; 2-oxobutanoate-forming) | H2O + L-cystathionine dizwitterion ⇌ NH4(+) + 2-oxobutanoate + L-cysteine zwitterion | intracellular | 4.4.1.1 | PAS_chr1_4_0489 | -
MNXR4845_i: O-Succinyl-L-homoserine succinate-lyase (deaminating; 2-oxobutanoate-forming) | H(+) + H2O + O-succinyl-L-homoserinate(1-) ⇌ 2 H(+) + NH4(+) + 2-oxobutanoate + succinate(2-) | intracellular | 2.5.1.48, 4.2.99.9 | PAS_chr2_1_0752 | -
MNXR1351_i: L-Cystine L-Cysteine-lyase (deaminating) | H2O + L-cystine zwitterion ⇌ NH4(+) + pyruvate + 3-disulfanyl-L-alanine zwitterion | intracellular | 4.4.1.1, 4.4.1.8 | PAS_chr2_1_0358 or PAS_chr1_4_0489 | -
MNXR32753_i: L-Cysteine hydrogen-sulfide-lyase (deaminating; pyruvate-forming) | H2O + L-cysteine zwitterion ⇌ H(+) + NH4(+) + pyruvate + hydrogen sulfide | intracellular | 4.1.99.1, 4.4.1.1, 4.4.1.8 | PAS_chr2_1_0358 or PAS_chr1_4_0489 | -
MNXR30666_i: O-acetyl-L-homoserine:hydrogen sulfide S-(3-amino-3-carboxypropyl)transferase | O-acetyl-L-homoserine zwitterion + hydrogen sulfide ⇌ homocysteine zwitterion + acetate | intracellular | 2.5.1.49, 4.2.99.10, 4.2.99.8 | PAS_chr2_1_0752 | -
MNXR3488_i: O-Acetyl-L-homoserine succinate-lyase (adding cysteine) | H(+) + acetate + L-cystathionine dizwitterion ⇌ L-cysteine zwitterion + O-acetyl-L-homoserine zwitterion | intracellular | 2.5.1.48, 2.5.1.49, 4.2.99.9 | PAS_chr2_1_0752 | -
MNXR3046_i: Acetyl-CoA:L-homoserine O-acetyltransferase | CoA + O-acetyl-L-homoserine zwitterion ⇌ acetyl-CoA(4-) + L-homoserine zwitterion | intracellular | 2.3.1.31 | PAS_chr2_1_0383 or PAS_chr4_0865 | -
MNXR3044_i: L-Homoserine:NAD+ oxidoreductase | H(+) + NADH(2-) + L-aspartate 4-semialdehyde ⇌ L-homoserine zwitterion + NAD(+) | intracellular | 1.1.1.3 | PAS_chr1_4_0049 | -
MNXR3045_i: L-homoserine:NADP+ oxidoreductase | H(+) + L-aspartate 4-semialdehyde + NADPH ⇌ L-homoserine zwitterion + NADP(+) | intracellular | 1.1.1.3 | PAS_chr1_4_0049 | -
MNXR832_i: L-Aspartate-4-semialdehyde:NADP+ oxidoreductase (phosphorylating) | H(+) + 4-phosphonato-L-aspartic acid(2-) + NADPH ⇌ L-aspartate 4-semialdehyde + NADP(+) + phosphate | intracellular | 1.2.1.11 | PAS_chr3_0471 | -
MNXR4843_i: O-Succinyl-L-homoserine succinate-lyase (adding cysteine) | H(+) + succinate(2-) + L-cystathionine dizwitterion ⇌ L-cysteine zwitterion + O-succinyl-L-homoserinate(1-) | intracellular | 2.5.1.48, 4.2.99.9 | PAS_chr2_1_0752 | -
MNXR861_i: ATP:L-aspartate 4-phosphotransferase | ATP + L-aspartate(1-) ⇌ 4-phosphonato-L-aspartic acid(2-) + ADP | intracellular | 2.7.2.4 | PAS_chr4_0150 | -
MNXR3469_i: S-methyl-5-thio-D-ribulose-1-phosphate hydro-lyase | H2O + 5-(methylsulfanyl)-2,3-dioxopentyl phosphate(2-) ⇌ S-methyl-5-thio-D-ribulose 1-phosphate(2-) | intracellular | 4.2.1.109 | PAS_chr4_0280 | -
MNXR3650_i: 5-Methylthio-5-deoxy-D-ribose-1-phosphate ketol-isomerase | S-methyl-5-thio-alpha-D-ribose 1-phosphate(2-) ⇌ S-methyl-5-thio-D-ribulose 1-phosphate(2-) | intracellular | 5.3.1.23 | PAS_chr1_4_0545 | -